One subsystem of 2702.181 (emmamglass/Gardnerella_Pangenome), a genome-scale metabolic model of Gardnerella vaginalis: 4 reactions and 1 gene.
The model file names no subsystems; reactions are grouped by the subsystem or pathway that their identifiers have in BiGG, VMH, KEGG or MetaCyc, so a group may be only a fragment of its pathway.
Identifiers like lmoi:VV02_08280 are KEGG genes, often of other species, which seem to stand in for this genome's matching genes.

1. 4-isopropenyl-7-methyloxepan-2-one lactonohydrolase, EC 3.1.1.83
   (4S,7R)-4-Isopropenyl-7-methyl-2-oxo-oxepanone + H2O → (3S)-6-Hydroxy-3-isopropenyl-heptanoate + H+  (cytosol)
   Genes: lmoi:VV02_08280

2. Monoterpene Epsilon-Lactone Hydrolase, EC 3.1.1.83
   (3S,6S)-6-Isopropenyl-3-methyl-2-oxo-oxepanone → (5S)-6-Hydroxy-5-isopropenyl-2-methylhexanoate  (cytosol)
   Genes: lmoi:VV02_08280

3. Monoterpene Epsilon-Lactone Hydrolase, EC 3.1.1.83
   (4R,7R)-4-Isopropenyl-7-methyl-2-oxo-oxepanone → (3R)-6-Hydroxy-3-isopropenyl-heptanoate  (cytosol)
   Genes: lmoi:VV02_08280

4. Isopropenylmethyloxepan-2-One Lactonohydrolase, EC 3.1.1.83
   (3S,6R)-6-Isopropenyl-3-methyl-2-oxo-oxepanone → (5R)-6-Hydroxy-5-isopropenyl-2-methylhexanoate  (cytosol)
   Genes: lmoi:VV02_08280

Subsystem: Limonene and pinene degradation